Arginine biosynthesis in Saccharomyces cerevisiae S288C
Subsystem of ec3HP (hongzhonglu/Unified_Yeast_GEMs_Database), a genome-scale metabolic model of Saccharomyces cerevisiae S288C. It holds 28 reactions and 16 genes.
The model file names no subsystems; reactions are grouped by the subsystem or pathway that their identifiers have in BiGG, VMH, KEGG or MetaCyc, so a group may be only a fragment of its pathway.

- ATP [mitochondrion] + N-acetyl-L-glutamate [mitochondrion] + 3.6075e-05 prot_Q01217 [cytoplasm] => ADP [mitochondrion] + N-acetyl-L-gamma-glutamyl phosphate [mitochondrion]. acetylglutamate kinase (No1), encoded by ARG56 [YER069W].
- H+ [mitochondrion] + N-acetyl-L-gamma-glutamyl phosphate [mitochondrion] + NADPH [mitochondrion] + 3.6075e-05 prot_Q01217 [cytoplasm] => 2-acetamido-5-oxopentanoate [mitochondrion] + NADP(+) [mitochondrion] + phosphate [mitochondrion]. N-acetyl-g-glutamyl-phosphate reductase (No1), encoded by ARG56 [YER069W].
- 2-acetamido-5-oxopentanoate [mitochondrion] + L-glutamate [mitochondrion] + 0.000179211 prot_P18544 [cytoplasm] => 2-oxoglutarate [mitochondrion] + N(2)-acetyl-L-ornithine [mitochondrion]. acteylornithine transaminase (No1), encoded by ARG8 [YOL140W].
- 2-oxoglutarate [mitochondrion] + L-alanine [mitochondrion] + 4.56121e-05 prot_P52893 [cytoplasm] => L-glutamate [mitochondrion] + pyruvate [mitochondrion]. L-alanine transaminase (No1), encoded by ALT1 [YLR089C].
- L-glutamate [mitochondrion] + oxaloacetate [mitochondrion] + 4.83933e-07 prot_Q01802 [cytoplasm] => 2-oxoglutarate [mitochondrion] + L-aspartate [mitochondrion]. aspartate transaminase (No1), encoded by AAT1 [YKL106W].
- 2-oxoglutarate [mitochondrion] + erythro-4-hydroxy-L-glutamic acid [mitochondrion] + 8.62664e-07 prot_Q01802 [cytoplasm] => 4-hydroxy-2-oxoglutarate [mitochondrion] + L-glutamate [mitochondrion]. L-erythro-4-hydroxyglutamate:2-oxoglutarate aminotransferase (No1), encoded by AAT1 [YKL106W].
- acetyl-CoA + L-glutamate => pmet_r_0761 in the mitochondrion. N-acteylglutamate synthase (arm), encoded by ARG2 [YJL071W] or ARG7 [YMR062C].
- L-glutamate [mitochondrion] + N(2)-acetyl-L-ornithine [mitochondrion] + 1.58329e-05 prot_Q04728 [cytoplasm] => N-acetyl-L-glutamate [mitochondrion] + ornithine [mitochondrion]. ornithine transacetylase (No1), encoded by ARG7 [YMR062C].
- CoA + H+ + N-acetyl-L-glutamate => pmet_r_0761_REV in the mitochondrion. N-acteylglutamate synthase (reversible) (arm), encoded by ARG2 [YJL071W] or ARG7 [YMR062C].
- L-glutamate [mitochondrion] + pyruvate [mitochondrion] + 3.21502e-05 prot_P52893 [cytoplasm] => 2-oxoglutarate [mitochondrion] + L-alanine [mitochondrion]. L-alanine transaminase (reversible) (No1), encoded by ALT1 [YLR089C].
- 3 H+ + H2O + urea-1-carboxylic acid + 1.06797e-05 prot_P32528 => 2 ammonium + 2 CO2 in the cytoplasm. allophanate hydrolase (No1), encoded by DUR12 [YBR208C].
- H2O + L-arginine + 0.00102881 prot_P00812 => ornithine + urea in the cytoplasm. arginase (No1), encoded by CAR1 [YPL111W].
- carbamoyl phosphate + ornithine + 3.38753e-06 prot_P05150 => H+ + L-citrulline + phosphate in the cytoplasm. ornithine carbamoyltransferase (No1), encoded by ARG3 [YJL088W].
- ATP + L-aspartate + L-citrulline + 1.61012e-05 prot_P22768 => (N(omega)-L-arginino)succinic acid + AMP + diphosphate + H+ in the cytoplasm. argininosuccinate synthase (No1), encoded by ARG1 [YOL058W].
- (N(omega)-L-arginino)succinic acid + 9.48047e-08 prot_P04076 => fumarate + L-arginine in the cytoplasm. argininosuccinate lyase (No1), encoded by ARG4 [YHR018C].
- fumarate + L-arginine + 9.48047e-08 prot_P04076 => (N(omega)-L-arginino)succinic acid in the cytoplasm. argininosuccinate lyase (reversible) (No1), encoded by ARG4 [YHR018C].
- (N(omega)-L-arginino)succinic acid + AMP + diphosphate + H+ + 1.61012e-05 prot_P22768 => ATP + L-aspartate + L-citrulline in the cytoplasm. argininosuccinate synthase (reversible) (No1), encoded by ARG1 [YOL058W].
- 2-oxoglutarate + L-aspartate + 8.62664e-07 prot_P23542 => L-glutamate + oxaloacetate in the cytoplasm. aspartate transaminase (No1), encoded by AAT2 [YLR027C].
- H2O + L-glutamate + NAD + 1.15741e-05 prot_P33327 => 2-oxoglutarate + ammonium + H+ + NADH in the cytoplasm. glutamate dehydrogenase (NAD) (No1), encoded by GDH2 [YDL215C].
- 2-oxoglutarate + ammonium + H+ + NADPH => pmet_r_0471 in the cytoplasm. glutamate dehydrogenase (NADP) (arm), encoded by GDH3 [YAL062W] or GDH1 [YOR375C].
- 2-oxoglutarate + erythro-4-hydroxy-L-glutamic acid + 8.62664e-07 prot_P23542 => 4-hydroxy-2-oxoglutarate + L-glutamate in the cytoplasm. L-erythro-4-hydroxyglutamate:2-oxoglutarate aminotransferase (No1), encoded by AAT2 [YLR027C].
- ammonium + ATP + L-glutamate + 5.27093e-06 prot_P32288 => ADP + H+ + L-glutamine + phosphate in the cytoplasm. glutamine synthetase (No1), encoded by GLN1 [YPR035W].
- L-glutamate + oxaloacetate + 4.83933e-07 prot_P23542 => 2-oxoglutarate + L-aspartate in the cytoplasm. aspartate transaminase (reversible) (No1), encoded by AAT2 [YLR027C].
- ATP + bicarbonate + urea + 1.31773e-06 prot_P32528 => ADP + H+ + phosphate + urea-1-carboxylic acid in the cytoplasm. urea carboxylase (No1), encoded by DUR12 [YBR208C].
- 2-oxoglutarate [peroxisome] + L-aspartate [peroxisome] + 8.62664e-07 prot_P23542 [cytoplasm] => L-glutamate [peroxisome] + oxaloacetate [peroxisome]. aspartate transaminase (No1), encoded by AAT2 [YLR027C].
- 3-(4-hydroxyphenyl)pyruvate [peroxisome] + L-glutamate [peroxisome] + 4.14594e-07 prot_P23542 [cytoplasm] => 2-oxoglutarate [peroxisome] + L-tyrosine [peroxisome]. tyrosine transaminase (No1), encoded by AAT2 [YLR027C].
- 2-oxoglutarate [peroxisome] + erythro-4-hydroxy-L-glutamic acid [peroxisome] + 8.62664e-07 prot_P23542 [cytoplasm] => 4-hydroxy-2-oxoglutarate [peroxisome] + L-glutamate [peroxisome]. L-erythro-4-hydroxyglutamate:2-oxoglutarate aminotransferase (No1), encoded by AAT2 [YLR027C].
- L-glutamate [peroxisome] + oxaloacetate [peroxisome] + 4.83933e-07 prot_P23542 [cytoplasm] => 2-oxoglutarate [peroxisome] + L-aspartate [peroxisome]. aspartate transaminase (reversible) (No1), encoded by AAT2 [YLR027C].

Genes: ARG56, ARG8, DUR12, CAR1, ARG4, ARG1, AAT2, AAT1, GDH2, GDH3, GDH1, GLN1, ALT1, ARG2, ARG7, ARG3